# De Novo Triacylglycerol Biosynthesis TG(14:1(9Z)/20:3(8Z,11Z,14Z)/18:2(9Z,12Z)) (PW141661)

Organism: Mus musculus
Category: Metabolic
Propagated by homology from PW033479

## Reactions among these elements
1. Dihydroxyacetone phosphate + NADH => Glycerol 3-phosphate + NAD; enzyme: Glycerol-3-phosphate dehydrogenase [NAD(+)], cytoplasmic (Gpd1)
2. Myristoleoyl-CoA + Glycerol 3-phosphate => Coenzyme A + LysoPA(14:1(9Z)/0:0); enzyme: Glycerol-3-phosphate acyltransferase (Gpam)
3. LysoPA(14:1(9Z)/0:0) + Dihomo-γ-Linolenoyl-CoA => Coenzyme A + PA(14:1(9Z)/20:3(8Z,11Z,14Z)); enzyme: 1-Acyl-sn-glycerol-3-phosphate acyltransferase (Agpat2)
4. PA(14:1(9Z)/20:3(8Z,11Z,14Z)) + Water => DG(14:1(9Z)/20:3(8Z,11Z,14Z)/0:0) + Phosphate; enzyme: Phosphatidate phosphatase (Lpin1)
5. DG(14:1(9Z)/20:3(8Z,11Z,14Z)/0:0) + Linoleoyl-CoA => TG(14:1(9Z)/20:3(8Z,11Z,14Z)/18:2(9Z,12Z)) + Coenzyme A; enzyme: Diacylglycerol O-acyltransferase

## Proteins
Glycerol-3-phosphate dehydrogenase [NAD(+)], cytoplasmic (Gpd1, P13707); Glycerol-3-phosphate dehydrogenase [NAD(+)], cytoplasmic (Gpd1, Q5DTS5); Glycerol-3-phosphate acyltransferase; 1-acyl-sn-glycerol-3-phosphate acyltransferase

## Genes in the diagram
Gpam, Agpat1, Lpin1, Dgat1

## Metabolites
Coenzyme A; DG(14:1(9Z)/20:3(8Z,11Z,14Z)/0:0); Dihomo-γ-Linolenoyl-CoA; Dihydroxyacetone phosphate; Glycerol 3-phosphate; Hydrogen Ion; Linoleoyl-CoA; LysoPA(14:1(9Z)/0:0); Myristoleoyl-CoA; NAD; NADH; PA(14:1(9Z)/20:3(8Z,11Z,14Z)); Phosphate; TG(14:1(9Z)/20:3(8Z,11Z,14Z)/18:2(9Z,12Z)); Water

## Description
A triglyceride (TG, triacylglycerol, TAG, or triacylglyceride) is an ester derived from glycerol and three fatty acids. Triglycerides are the main constituents of body fat in humans and other animals, as well as vegetable fat. They are also present in the blood to enable the bidirectional transference of adipose fat and blood glucose from the liver, and are a major component of human skin oils. (Wikipedia) De novo biosynthesis of triglycerides is also known as the phosphatidic acid pathway, and it is mainly associated with the liver and adipose tissue. All membrane-localized enzymes are coloured dark green in the image. First, dihydroxyacetone phosphate (or glycerone phosphate) from glycolysis is used by the cytosolic enzyme glycerol-3-phosphate dehydrogenase [NAD(+)] to synthesize sn-glycerol 3-phosphate. Second, the mitochondrial outer membrane enzyme glycerol-3-phosphate acyltransferase esterifies an acyl-group to the sn-1 position of sn-glycerol 3-phosphate to form 1-acyl-sn-glycerol 3-phosphate (lysophosphatidic acid or LPA). The next three steps are localized to the endoplasmic reticulum membrane. The enzyme 1-acyl-sn-glycerol-3-phosphate acyltransferase converts LPA into phosphatidic acid (1,2-diacyl-sn-glycerol 3-phosphate) by esterifying an acyl-group to the sn-2 position of the glycerol backbone. Next, magnesium-dependent phosphatidate phosphatase catalyzes the conversion of phosphatidic acid into diacylglycerol. Last, the enzyme diacylglycerol O-acyltransferase synthesizes triacylglycerol from diacylglycerol and a fatty acyl-CoA.